tetrahydrofolatebiosynthesisI in an organism or community that the file does not name
Subsystem of PlantCoreMetabolism v1.3.0 (cropsinsilico/tissue-specific-FBA-models), a genome-scale metabolic model of an organism or community that the file does not name. It holds 3 reactions and 17 genes.

1. DIHYDROFOLATEREDUCT-RXN:Dihydrofolate reductase, EC 1.5.1.3
   H+ + Dihydrofolate + NADPH -> NADP + Tetrahydrofolate  (mitochondrion)
   Genes: Glyma.19G121600 or Glyma.02G211600 or Glyma.12G041000 or Glyma.11G115200 or Glyma.04G010800 or Glyma.06G010600 or Glyma.03G004300

2. GART-RXN:Phosphoribosylglycinamide formyltransferase, EC 2.1.2.2
   0.58 5-PHOSPHO-RIBOSYL-GLYCINEAMIDE + 0.42 5-PHOSPHO-RIBOSYL-GLYCINEAMIDE + 10-FORMYL-THF -> 5-P-RIBOSYL-N-FORMYLGLYCINEAMIDE + 0.58 H+ + Tetrahydrofolate  (plastid)
   Genes: Glyma.19G115900 or Glyma.16G037200

3. METHENYLTHFCYCLOHYDRO-RXN:Methenyltetrahydrofolate cyclohydrolase, EC 3.5.4.9
   5-10-METHENYL-THF + H2O -> 10-FORMYL-THF + H+  (cytoplasm)
   Genes: Glyma.06G316100 or Glyma.03G000600 or Glyma.03G212700 or Glyma.06G316100 or Glyma.06G315600 or Glyma.19G209700 or Glyma.03G212700 or Glyma.03G065800 or Glyma.03G065800 or Glyma.18G229900 or Glyma.09G262300 or Glyma.09G262300 or Glyma.18G229900 or Glyma.03G212700 or Glyma.19G209700 or Glyma.19G209700 or Glyma.06G315600